Fatty acid oxidation in Ruminococcaceae nov ERR1022336
Subsystem of AGORA2 Ruminococcaceae nov ERR1022336, a genome-scale metabolic model of Ruminococcaceae nov ERR1022336, version 2.01. It holds 8 reactions and 4 genes.

reaction | equation | compartment | EC | gene rule | PMID
acetyl-CoA C-acyltransferase (butanoyl-CoA) (r) | Acetyl-CoA + Butanoyl-CoA <-> 3-Oxohexanoyl-CoA + CoA | cytosol | 2.3.1.16 | ERR1022336.contigs.RAST.CDS.1425 or ERR1022336.contigs.RAST.CDS.1425 | -
acetyl-CoA C-acyltransferase (hexanoyl-CoA) (r) | Acetyl-CoA + Hexanoyl-CoA (n-C6:0CoA) <-> 3-Oxooctanoyl-CoA + CoA | cytosol | 2.3.1.16 | ERR1022336.contigs.RAST.CDS.1425 | -
acetyl-CoA C-acyltransferase (octanoyl-CoA) (r) | Acetyl-CoA + Octanoyl-CoA (n-C8:0CoA) <-> 3-Oxodecanoyl-CoA + CoA | cytosol | 2.3.1.16 | ERR1022336.contigs.RAST.CDS.1425 | -
acetyl-CoA C-acyltransferase (decanoyl-CoA) (r) | Acetyl-CoA + Decanoyl-CoA (n-C10:0CoA) <-> 3-Oxododecanoyl-CoA + CoA | cytosol | 2.3.1.16 | ERR1022336.contigs.RAST.CDS.1425 | -
acetyl-CoA C-acyltransferase (dodecanoyl-CoA) (r) | Acetyl-CoA + Dodecanoyl-CoA (n-C12:0CoA) <-> 3-Oxotetradecanoyl-CoA + CoA | cytosol | 2.3.1.16 | ERR1022336.contigs.RAST.CDS.1425 | -
acetyl-CoA C-acyltransferase (tetradecanoyl-CoA) (r) | Acetyl-CoA + Tetradecanoyl-CoA (n-C14:0CoA) <-> 3-oxopalmitoyl-CoA(4-) + CoA | cytosol | 2.3.1.16 | ERR1022336.contigs.RAST.CDS.1425 | -
Acetyl Coenzyme A Acp Transacylase | acyl carrier protein + Acetyl-CoA <-> Acetyl-ACP + CoA | cytosol | 2.3.1.38 | ERR1022336.contigs.RAST.CDS.2743 and ERR1022336.contigs.RAST.CDS.2748 | -
Malonyl Coenzyme A-Acp Transacylase | acyl carrier protein + Malonyl-CoA <-> CoA + Malonyl-[acyl-carrier protein] | cytosol | 2.3.1.85 | ERR1022336.contigs.RAST.CDS.2745 | -